One subsystem of iML1515_NMN_ED_anaerobic (SystemsBioinformatics/CatProductsAnalysis), a genome-scale metabolic model of Escherichia coli str. K-12 substr. MG1655: 52 reactions and 103 genes.
The model file names no subsystems; reactions are grouped by the subsystem or pathway that their identifiers have in BiGG, VMH, KEGG or MetaCyc, so a group may be only a fragment of its pathway.

reaction | equation | compartment | EC | gene rule | PMID
Glycerol-3-phosphate dehydrogenase (ubiquinone-8) | Glycerol 3-phosphate + Ubiquinone-8 → Dihydroxyacetone phosphate + Ubiquinol-8 | cytosol | - | (glpC [b2243] and glpB [b2242] and glpA [b2241]) or glpD [b3426] | -
Gamma-butyrobetainyl-CoA: carnitine CoA transferase | Gamma-butyrobetainyl-CoA + L-Carnitine ⇌ L-Carnitinyl-CoA + Gamma-butyrobetaine | cytosol | 2.8.3.21 | caiB [b0038] | -
Crotonobetainyl-CoA: carnitine CoA transferase | L-Carnitine + Crotonobetainyl-CoA ⇌ L-Carnitinyl-CoA + Crotonobetaine | cytosol | 2.8.3.21 | caiB [b0038] | -
Carnityl-CoA dehydratse | L-Carnitinyl-CoA ⇌ Crotonobetainyl-CoA + H2O | cytosol | 4.2.1.149 | caiD [b0036] | -
Carnitine-CoA racemase | L-Carnitinyl-CoA ⇌ D-carnitinyl-CoA | cytosol | 5.1.1 | caiD [b0036] | -
Crotonobetaine-CoA Ligase | ATP + CoA + Crotonobetaine → ADP + Crotonobetainyl-CoA + Phosphate | cytosol | - | caiC [b0037] | -
Thioredoxin reductase (NADPH) | H+ + NADPH + Oxidized thioredoxin → NADP+ + Reduced thioredoxin | cytosol | 1.8.1.9, 1.6.4.5 | (trxB [b0888] and trxA [b3781]) or (trxC [b2582] and trxB [b0888]) | -
NAD transhydrogenase | NAD+ + NADPH → NADH + NADP+ | cytosol | 1.6.1.3, 1.6.1.2, 1.6.1.1 | sthA [b3962] | -
NADH dehydrogenase (ubiquinone-8 ) | H+ + NADH + Ubiquinone-8 → NAD+ + Ubiquinol-8 | cytosol | - | ndh [b1109] or kefF [b0046] or yieF [b3713] or wrbA [b1004] | -
NAD(P) transhydrogenase (periplasm) | 2 H+ [periplasm] + NADH [cytosol] + NADP+ [cytosol] → 2 H+ [cytosol] + NAD+ [cytosol] + NADPH [cytosol] | several | 1.6.1.1 | pntB [b1602] and pntA [b1603] | -
ATP synthase (four protons for one ATP) (periplasm) | ADP [cytosol] + 4 H+ [periplasm] + Phosphate [cytosol] ⇌ ATP [cytosol] + H2O [cytosol] + 3 H+ [cytosol] | several | 3.6.3.14 | (atpI [b3739] and (atpC [b3731] and atpG [b3733] and atpH [b3735] and atpA [b3734] and atpD [b3732]) and (atpB [b3738] and atpF [b3736] and atpE [b3737])) or ((atpC [b3731] and atpG [b3733] and atpH [b3735] and atpA [b3734] and atpD [b3732]) and (atpB [b3738] and atpF [b3736] and atpE [b3737])) | -
Glucose dehydrogenase (ubiquinone-8 as acceptor) (periplasm) | D-Glucose [periplasm] + H2O [periplasm] + Ubiquinone-8 [cytosol] → D-Gluconate [periplasm] + H+ [periplasm] + Ubiquinol-8 [cytosol] | several | - | gcd [b0124] or yliI [b0837] | -
Cytochrome oxidase bd (ubiquinol-8: 2 protons) (periplasm) | 2 H+ [cytosol] + 0.5 O2 [cytosol] + Ubiquinol-8 [cytosol] → H2O [cytosol] + 2 H+ [periplasm] + Ubiquinone-8 [cytosol] | several | - | (appC [b0978] and appB [b0979]) or (cydB [b0734] and cydA [b0733] and cydX [b4515]) | -
L-Lactate dehydrogenase (ubiquinone) | L-Lactate + Ubiquinone-8 → Pyruvate + Ubiquinol-8 | cytosol | 1.1.2.3 | (ykgG [b0308] and ykgE [b0306] and ykgF [b0307]) or lldD [b3605] | -
Pyruvate oxidase | H2O + Pyruvate + Ubiquinone-8 → Acetate + CO2 + Ubiquinol-8 | cytosol | - | poxB [b0871] | -
NADPH Quinone Reductase (Ubiquinone-8) | H+ + NADPH + Ubiquinone-8 → NADP+ + Ubiquinol-8 | cytosol | - | mdaB [b3028] | -
Polyphosphate kinase | ATP + Diphosphate → ADP + Inorganic triphosphate | cytosol | - | ppk [b2501] | -
Polyphosphate kinase | ATP + Phosphate → ADP + Diphosphate | cytosol | - | ppk [b2501] | -
Nitrate reductase (Ubiquinol-8) (periplasm) | 2 H+ [cytosol] + Nitrate [cytosol] + Ubiquinol-8 [cytosol] → H2O [cytosol] + 2 H+ [periplasm] + Nitrite [cytosol] + Ubiquinone-8 [cytosol] | several | - | (narY [b1467] and narZ [b1468] and narW [b1466] and narV [b1465]) or (narG [b1224] and narI [b1227] and narJ [b1226] and narH [b1225]) | -
Nitrite Reductase (NADH) | 5 H+ + 3 NADH + Nitrite → 2 H2O + 3 NAD+ + Ammonium | cytosol | 1.7.1.4, 1.7.1.15 | nirD [b3366] and nirB [b3365] | -
D-lactate dehydrogenase | D-Lactate + Ubiquinone-8 → Pyruvate + Ubiquinol-8 | cytosol | - | dld [b2133] | - Closed in the default model.
Quinol monooxygenase (Ubiquinol-8) | 2 O2 + Ubiquinol-8 → 2 H+ + 2 Superoxide anion + Ubiquinone-8 | cytosol | - | ygiN [b3029] | -
Hydrogenase (ubiquinone-8: 2 protons) (periplasm) | Hydrogen [cytosol] + 2 H+ [cytosol] + Ubiquinone-8 [cytosol] → 2 H+ [periplasm] + Ubiquinol-8 [cytosol] | several | - | (hyaB [b0973] and hyaC [b0974] and hyaA [b0972]) or (hybC [b2994] and hybO [b2997] and hybA [b2996] and hybB [b2995]) or (hycD [b2722] and hycC [b2723] and hycB [b2724] and hycF [b2720] and hycE [b2721] and hycG [b2719]) | -
Cytochrome oxidase bo3 (ubiquinol-8: 4 protons) (periplasm) | 4 H+ [cytosol] + 0.5 O2 [cytosol] + Ubiquinol-8 [cytosol] → H2O [cytosol] + 4 H+ [periplasm] + Ubiquinone-8 [cytosol] | several | - | cyoA [b0432] and cyoB [b0431] and cyoD [b0429] and cyoC [b0430] | -
Succinate dehydrogenase (irreversible) | Ubiquinone-8 + Succinate → Fumarate + Ubiquinol-8 | cytosol | - | sdhC [b0721] and sdhD [b0722] and sdhA [b0723] and sdhB [b0724] | -
NADH dehydrogenase (ubiquinone-8 & 3 protons) (periplasm) | 4 H+ [cytosol] + NADH [cytosol] + Ubiquinone-8 [cytosol] → 3 H+ [periplasm] + NAD+ [cytosol] + Ubiquinol-8 [cytosol] | several | 1.6.5.3 | nuoK [b2279] and nuoM [b2277] and nuoF [b2284] and nuoH [b2282] and nuoL [b2278] and nuoA [b2288] and nuoN [b2276] and nuoB [b2287] and nuoG [b2283] and nuoI [b2281] and nuoC [b2286] and nuoJ [b2280] and nuoE [b2285] | -
D-Carnitine-CoA Ligase | ATP + CoA + D-Carnitine → ADP + D-carnitinyl-CoA + Phosphate | cytosol | - | caiC [b0037] | -
Carnitine-CoA Ligase | ATP + CoA + L-Carnitine → ADP + L-Carnitinyl-CoA + Phosphate | cytosol | - | caiC [b0037] | -
Formate dehydrogenase (quinone-8) (periplasm) | Formate [periplasm] + 2 H+ [cytosol] + Ubiquinone-8 [cytosol] → CO2 [periplasm] + H+ [periplasm] + Ubiquinol-8 [cytosol] | several | - | (fdoH [b3893] and fdoG [b3894] and fdoI [b3892]) or (fdnG [b1474] and fdnI [b1476] and fdnH [b1475]) | -
Glycerol-3-phosphate dehydrogenase (demethylmenaquinone-8) | 2-Demethylmenaquinone 8 + Glycerol 3-phosphate → 2-Demethylmenaquinol 8 + Dihydroxyacetone phosphate | cytosol | 1.1.99.5 | glpC [b2243] and glpB [b2242] and glpA [b2241] | -
Trimethylamine N-oxide reductase (demethylmenaquinol 8) | 2-Demethylmenaquinol 8 + H+ + Trimethylamine N-oxide → 2-Demethylmenaquinone 8 + H2O + Trimethylamine | cytosol | - | dmsB [b0895] and dmsC [b0896] and dmsA [b0894] | -
NADH dehydrogenase (demethylmenaquinone-8 & 0 protons) | 2-Demethylmenaquinone 8 + H+ + NADH → 2-Demethylmenaquinol 8 + NAD+ | cytosol | - | ndh [b1109] or wrbA [b1004] or kefF [b0046] or yieF [b3713] | -
Dimethyl sulfoxide reductase (Demethylmenaquinol 8) | 2-Demethylmenaquinol 8 + Dimethyl sulfoxide → 2-Demethylmenaquinone 8 + Dimethyl sulfide + H2O | cytosol | - | dmsB [b0895] and dmsC [b0896] and dmsA [b0894] | -
NADPH Quinone Reductase (2-Demethylmenaquinone-8) | 2-Demethylmenaquinone 8 + H+ + NADPH → 2-Demethylmenaquinol 8 + NADP+ | cytosol | - | mdaB [b3028] | -
Trimethylamine N-oxide reductase (demethylmenaquinol 8) (periplasm) | 2-Demethylmenaquinol 8 [cytosol] + H+ [periplasm] + Trimethylamine N-oxide [periplasm] → 2-Demethylmenaquinone 8 [cytosol] + H2O [periplasm] + Trimethylamine [periplasm] | several | - | (torA [b0997] and torC [b0996]) or (torZ [b1872] and torY [b1873]) | -
Hydrogenase (Demethylmenaquinone-8: 2 protons) (periplasm) | 2-Demethylmenaquinone 8 [cytosol] + Hydrogen [cytosol] + 2 H+ [cytosol] → 2-Demethylmenaquinol 8 [cytosol] + 2 H+ [periplasm] | several | 1.18.99.1 | (hyaB [b0973] and hyaC [b0974] and hyaA [b0972]) or (hybC [b2994] and hybO [b2997] and hybA [b2996] and hybB [b2995]) | -
Dimethyl sulfoxide reductase (Demethylmenaquinol 8) (periplasm) | 2-Demethylmenaquinol 8 [cytosol] + Dimethyl sulfoxide [periplasm] → 2-Demethylmenaquinone 8 [cytosol] + Dimethyl sulfide [periplasm] + H2O [periplasm] | several | - | torZ [b1872] and torY [b1873] | -
NADH dehydrogenase (demethylmenaquinone-8 & 3 protons) (periplasm) | 2-Demethylmenaquinone 8 [cytosol] + 4 H+ [cytosol] + NADH [cytosol] → 2-Demethylmenaquinol 8 [cytosol] + 3 H+ [periplasm] + NAD+ [cytosol] | several | 1.6.5.3 | nuoK [b2279] and nuoM [b2277] and nuoF [b2284] and nuoH [b2282] and nuoL [b2278] and nuoA [b2288] and nuoN [b2276] and nuoB [b2287] and nuoG [b2283] and nuoI [b2281] and nuoC [b2286] and nuoJ [b2280] and nuoE [b2285] | -
NADH dehydrogenase (menaquinone-8 & 0 protons) | H+ + Menaquinone 8 + NADH → Menaquinol 8 + NAD+ | cytosol | - | ndh [b1109] or yieF [b3713] or kefF [b0046] or wrbA [b1004] | -
Dimethyl sulfoxide reductase (Menaquinol 8) | Dimethyl sulfoxide + Menaquinol 8 → Dimethyl sulfide + H2O + Menaquinone 8 | cytosol | - | (ynfG [b1589] and ynfH [b1590] and ynfF [b1588] and ynfE [b1587]) or (dmsB [b0895] and dmsC [b0896] and dmsA [b0894]) | -
Glycerol-3-phosphate dehydrogenase (menaquinone-8) | Glycerol 3-phosphate + Menaquinone 8 → Dihydroxyacetone phosphate + Menaquinol 8 | cytosol | - | glpC [b2243] and glpB [b2242] and glpA [b2241] | -
Trimethylamine N-oxide reductase (menaquinol 8) | H+ + Menaquinol 8 + Trimethylamine N-oxide → H2O + Menaquinone 8 + Trimethylamine | cytosol | - | (dmsB [b0895] and dmsC [b0896] and dmsA [b0894]) or (ynfG [b1589] and ynfH [b1590] and ynfF [b1588] and ynfE [b1587]) | -
Hydrogenase (menaquinone8: 2 protons) (periplasm) | Hydrogen [cytosol] + 2 H+ [cytosol] + Menaquinone 8 [cytosol] → 2 H+ [periplasm] + Menaquinol 8 [cytosol] | several | - | (hyaB [b0973] and hyaC [b0974] and hyaA [b0972]) or (hybC [b2994] and hybO [b2997] and hybA [b2996] and hybB [b2995]) | -
Nitrate reductase (Menaquinol-8) (periplasm) | 2 H+ [cytosol] + Menaquinol 8 [cytosol] + Nitrate [cytosol] → H2O [cytosol] + 2 H+ [periplasm] + Menaquinone 8 [cytosol] + Nitrite [cytosol] | several | - | (narY [b1467] and narZ [b1468] and narW [b1466] and narV [b1465]) or (narG [b1224] and narI [b1227] and narJ [b1226] and narH [b1225]) | -
L-Lactate dehydrogenase (menaquinone) | L-Lactate + Menaquinone 8 → Menaquinol 8 + Pyruvate | cytosol | 1.1.2.3 | (ykgE [b0306] and ykgG [b0308] and ykgF [b0307]) or lldD [b3605] | -
Trimethylamine N-oxide reductase (menaquinol 8) (periplasm) | H+ [periplasm] + Menaquinol 8 [cytosol] + Trimethylamine N-oxide [periplasm] → H2O [periplasm] + Menaquinone 8 [cytosol] + Trimethylamine [periplasm] | several | - | (torA [b0997] and torC [b0996]) or (torZ [b1872] and torY [b1873]) | -
NADPH Quinone Reductase (Menaquinone-8) | H+ + Menaquinone 8 + NADPH → Menaquinol 8 + NADP+ | cytosol | - | mdaB [b3028] | -
Dimethyl sulfoxide reductase (Menaquinol 8) (periplasm) | Dimethyl sulfoxide [periplasm] + Menaquinol 8 [cytosol] → Dimethyl sulfide [periplasm] + H2O [periplasm] + Menaquinone 8 [cytosol] | several | - | torZ [b1872] and torY [b1873] | -
NADH dehydrogenase (menaquinone-8 & 3 protons) (periplasm) | 4 H+ [cytosol] + Menaquinone 8 [cytosol] + NADH [cytosol] → 3 H+ [periplasm] + Menaquinol 8 [cytosol] + NAD+ [cytosol] | several | 1.6.5.3 | nuoK [b2279] and nuoM [b2277] and nuoF [b2284] and nuoH [b2282] and nuoL [b2278] and nuoA [b2288] and nuoN [b2276] and nuoB [b2287] and nuoG [b2283] and nuoI [b2281] and nuoC [b2286] and nuoJ [b2280] and nuoE [b2285] | -
Cytochrome oxidase bd (menaquinol-8: 2 protons) (periplasm) | 2 H+ [cytosol] + Menaquinol 8 [cytosol] + 0.5 O2 [cytosol] → H2O [cytosol] + 2 H+ [periplasm] + Menaquinone 8 [cytosol] | several | - | appC [b0978] and appB [b0979] | -
Formate Dehydrogenase (menaquinone-8) (periplasm) | Formate [periplasm] + 2 H+ [cytosol] + Menaquinone 8 [cytosol] → CO2 [periplasm] + H+ [periplasm] + Menaquinol 8 [cytosol] | several | - | (fdnG [b1474] and fdnI [b1476] and fdnH [b1475]) or (fdoH [b3893] and fdoG [b3894] and fdoI [b3892]) | -
Quinol monooxygenase (menaquinol 8) | Menaquinol 8 + 2 O2 → 2 H+ + Menaquinone 8 + 2 Superoxide anion | cytosol | - | ygiN [b3029] | -

Genes: glpC, glpB, glpA, glpD, poxB, ndh, wrbA, kefF, yieF, ynfG, ynfH, ynfF, ynfE, dmsB, dmsC, dmsA, caiB, caiD, trxB, trxA, trxC, sthA, nirD, nirB, narY, narZ, narW, narV, narG, narI, narJ, narH, pntB, pntA, torA, torC, torZ, torY, atpI, atpC, atpG, atpH, atpA, atpD, atpB, atpF, atpE, gcd, yliI, hyaB, hyaC, hyaA, hybC, hybO, hybA, hybB, appC, appB, cydB, cydA, cydX, ykgE, ykgG, ykgF, lldD, mdaB, ppk, dld, ygiN, hycD, hycC, hycB, hycF, hycE, hycG, cyoA, cyoB, cyoD, cyoC, sdhC, sdhD, sdhA, sdhB, nuoK, nuoM, nuoF, nuoH, nuoL, nuoA, nuoN, nuoB, nuoG, nuoI, nuoC, nuoJ, nuoE, caiC, fdoH, fdoG, fdoI, fdnG, fdnI, fdnH

Subsystem: Oxidative Phosphorylation